A KEGG organism pathway
Organism: Streptococcus agalactiae NGBS572 (Prokaryotes > Bacteria > Bacilli > Streptococcus)
The steps and any description are KEGG's general ones. This genome's genes are matched to them by orthology.

Genes:
- EN73_07530: peptidylprolyl isomerase [K03767; EC 5.2.1.8]

The pathway described above: Viral life cycle - HIV-1 - Streptococcus agalactiae NGBS572
KEGG pathway sagg03250
Class: Genetic Information Processing > Information processing in viruses
